iRC1080 (opencobra/m_model_collection): Intracellular demand
Organism: an organism or community that the file does not name
24 reactions.
The model file names no subsystems; reactions are grouped by the subsystem or pathway that their identifiers have in BiGG, VMH, KEGG or MetaCyc, so a group may be only a fragment of its pathway.

Boundary reactions, chloroplast, leaves the system: Apotransferrin; Isocitrate; Sodium; Nitric oxide; photon (417 to 472 nm, indigo/blue); photon (608 to 666 nm, orange/red).

Boundary reactions, mitochondria, leaves the system: (R)-3-Hydroxybutanoate; L-Glutamate 5-semialdehyde; Sodium; Ureidoglycine; (-)-Ureidoglycolate.

Boundary reactions, glyoxysome, leaves the system: (R)-3-Hydroxybutanoate; Sodium.

Boundary reactions, cytosol, leaves the system: Calcitriol; Ferricytochrome b5; Homocarnosine; L-Leucyl-tRNA(Leu); photon (281 to 306 nm, UVB).

Boundary reactions, thylakoid Lumen, leaves the system: O2 (Dummy metabolite to resolve Type IV path); photon (406 to 454 nm, indigo/blue); photon (378 to 482 nm, violet/blue); photon (659 to 684 nm, red); photon (662 to 691 nm, red).

Boundary reactions, eyespot, leaves the system: photon (451 to 526 nm, blue/green).